Glyoxylate and dicarboxylate metabolism in Helicobacter pylori BM012A
Subsystem of 1407462.3 (emmamglass/Bacterial_Pathogens_GENRE_Database), a genome-scale metabolic model of Helicobacter pylori BM012A. It holds 6 reactions and 11 genes.
The model file names no subsystems; reactions are grouped by the subsystem or pathway that their identifiers have in BiGG, VMH, KEGG or MetaCyc, so a group may be only a fragment of its pathway.
Identifiers like ftq:RO31_1351 are KEGG genes, often of other species, which seem to stand in for this genome's matching genes.

reaction | equation | compartment | EC | gene rule | PMID
(S)-2-Hydroxy-Acid Oxidase | O2 + Glycolate -> H2O2 + Glyoxalate | cytosol | 1.1.3.15 | ftq:RO31_1351 or heb:U063_0970 or dao:Desac_0637 or ddl:Desdi_1809 or heb:U063_0816 | -
2-Keto-4-Hydroxyglutaric Aldolase | 4-Hydroxy-2-oxoglutarate <-> Pyruvate + Glyoxalate | cytosol | 4.1.3.16, 4.1.3.42 | heb:U063_1415 | -
Glycolate dehydrogenase (NAD) | NAD + Glycolate <-> NADH + Glyoxalate + H+ | cytosol | 1.1.1.26, 1.1.1.29, 1.1.99.14 | heb:U063_0439 | -
CAT | 2 H2O2 -> 2 H2O + O2 | cytosol | 1.11.1.21, 1.11.1.6 | hpl:HPB8_1087 or heb:U063_1188 | -
Formyltetrahydrofolate Hydrolase | H2O + 10-Formyltetrahydrofolate <-> Formate + H+ + Tetrahydrofolate | cytosol | 3.5.1.10 | heb:U063_0238 | -
Nad+ Oxidoreductase | NAD + Formate -> NADH + CO2 | cytosol | 1.17.1.9, 1.2.1.2 | ade:Adeh_3756 | -